NP_bin_45_pep (JianfengLiu1/Biohydrogen_GEMs_iMeta): Amino acids and related molecules
Organism: an organism or community that the file does not name
3 reactions and 2 genes.
The model file names no subsystems; reactions are grouped by the subsystem or pathway that their identifiers have in BiGG, VMH, KEGG or MetaCyc, so a group may be only a fragment of its pathway.

1. Gamma glutamyltransferase, EC 3.4.19.13
   Reduced glutathione + H2O <-> Cys Gly + L-Glutamate  (extracellular space)
   Genes: NP_bin_45_GM001480

2. Ornithine transaminase, EC 2.6.1.13
   2-Oxoglutarate + L Ornithine -> L-Glutamate 5-semialdehyde + L-Glutamate  (cytosol)
   Genes: NP_bin_45_GM001048

3. Phosphoribosyl AMP cyclohydrolase, EC 3.5.4.19
   H2O + 1-(5-Phosphoribosyl)-AMP -> 1-(5-Phosphoribosyl)-5-[(5-phosphoribosylamino)methylideneamino]imidazole-4-carboxamide  (cytosol)

Genes: NP_bin_45_GM001480, NP_bin_45_GM001048